Lactobacillus mellifer strain Bin4 (Tjmoutinho/Lactobacillus): Amino sugar and nucleotide sugar metabolism
Organism: Bombilactobacillus mellifer
10 reactions and 8 genes.
The model file names no subsystems; reactions are grouped by the subsystem or pathway that their identifiers have in BiGG, VMH, KEGG or MetaCyc, so a group may be only a fragment of its pathway.

- CDPparatose ⇌ CDPtyvelose in the cytosol. CDP-3,6-dideoxy-D-glucose 2-epimerase (EC 5.1.3.10), encoded by 1218492_._5_._peg_._1322.
- UDP-glucose ⇌ H2O + UDP-4-oxo-6-deoxy-D-glucose in the cytosol. UDP-glucose 4,6-hydro-lyase (UDP-4-dehydro-6-deoxy-D-glucose-forming) (EC 4.2.1.76), encoded by 1218492_._5_._peg_._1468.
- NADP + UDP-MurNAc ⇌ NADPH + H+ + UDP-N-acetylglucosamine enolpyruvate in the cytosol. UDP-N-acetylmuramate:NADP+ oxidoreductase (EC 1.1.1.158, 1.3.1.98), encoded by 1218492_._5_._peg_._1212.
- UDP-N-acetylglucosamine + Phosphoenolpyruvate ⇌ Phosphate + UDP-N-acetylglucosamine enolpyruvate in the cytosol. Phosphoenolpyruvate:UDP-N-acetyl-D-glucosamine 1-carboxyvinyl-transferase (EC 2.5.1.7), encoded by 1218492_._5_._peg_._1437.
- Acetyl-CoA + D-Glucosamine1-phosphate → CoA + H+ + N-Acetyl-D-glucosamine1-phosphate in the cytosol. Acetyl-CoA:D-glucosamine-1-phosphate N-acetyltransferase (EC 2.3.1.157), encoded by 1218492_._5_._peg_._1445 and 1218492_._5_._peg_._1445.
- UTP + N-Acetyl-D-glucosamine1-phosphate ⇌ PPi + UDP-N-acetylglucosamine in the cytosol. UTP:N-acetyl-alpha-D-glucosamine-1-phosphate uridylyltransferase (EC 2.7.7.23), encoded by 1218492_._5_._peg_._1445 and 1218492_._5_._peg_._1445.
- H2O + UDP-N-acetylglucosamine → UDP + N-Acetyl-D-mannosamine in the cytosol. UDP-N-acetyl-D-glucosamine 2-epimerase (EC 3.2.1.183, 5.1.3.14), encoded by 1218492_._5_._peg_._1322.
- UDP-N-acetylglucosamine ⇌ UDP-N-acetyl-D-galactosamine in the cytosol. UDP-N-acetyl-D-glucosamine 4-epimerase (EC 5.1.3.2, 5.1.3.7), encoded by 1218492_._5_._peg_._1277 or 1218492_._5_._peg_._1376.
- UDP-N-acetylglucosamine ⇌ UDP-N-acetyl-D-mannosamine in the cytosol. UDP-N-acetyl-D-glucosamine 2-epimerase (EC 5.1.3.14), encoded by 1218492_._5_._peg_._1322.
- D-Glucosamine1-phosphate ⇌ D-Glucosamine phosphate in the cytosol. D-Glucosamine 1-phosphate 1,6-phosphomutase (EC 5.4.2.10), encoded by 1218492_._5_._peg_._1209.

Genes: 1218492_._5_._peg_._1322, 1218492_._5_._peg_._1277, 1218492_._5_._peg_._1376, 1218492_._5_._peg_._1468, 1218492_._5_._peg_._1212, 1218492_._5_._peg_._1437, 1218492_._5_._peg_._1445, 1218492_._5_._peg_._1209